Nicotinate and nicotinamide metabolism in Helicobacter pylori PMSS1
Subsystem of 1431450.3 (emmamglass/Bacterial_Pathogens_GENRE_Database), a genome-scale metabolic model of Helicobacter pylori PMSS1. It holds 10 reactions and 11 genes.
The model file names no subsystems; reactions are grouped by the subsystem or pathway that their identifiers have in BiGG, VMH, KEGG or MetaCyc, so a group may be only a fragment of its pathway.
The model names genes by KEGG entries, such as saga:M5M_19155. These are probably homologs, not this organism's own genes.

reaction | equation | compartment | EC | gene rule | PMID
rxn20661_c: Quinolinate Synthase | Glycerone-phosphate + Iminoaspartate -> Quinolinate + 2 H2O + Phosphate + H+ | cytosol | 2.5.1.72 | saga:M5M_19155 or heb:U063_0064 | -
rxn01669_c: Nicotinamide-D-ribonucleotide amidohydrolase | Nicotinamide ribonucleotide + H2O <-> Nicotinate ribonucleotide + NH3 | cytosol | 3.5.1.42 | hpy:HP0952 | -
rxn35310_c: Atp:Nicotinamide-Nucleotide Adenylyltransferase, Nucleus | ATP + Nicotinate ribonucleotide -> PPi + Deamido-NAD | cytosol | 2.7.7.1, 2.7.7.18 | wsu:WS0670 or hpt:HPSAT_06465 | -
rxn32216_c: Nad(+) Synthetase | Deamido-NAD + ATP + NH3 -> NAD + PPi + AMP + 2 H+ | cytosol | 6.3.1.5, 6.3.5.1 | hpp:HPP12_0327 | -
rxn02400_c: Nicotinate D-ribonucleotide phosphohydrolase | H2O + Nicotinate ribonucleotide -> Phosphate + Nicotinate D-ribonucleoside | cytosol | 3.1.3.5 | hpy:HP0930 or tnr:Thena_1171 | -
rxn01647_c: Nicotinate D-ribonucleoside:orthophosphate ribosyltransferase | Nicotinate D-ribonucleoside + Phosphate <-> Niacin + H+ + Ribose 1-phosphate | cytosol | 2.4.2.1 | grl:LPB144_01320 or hpyb:HPOKI102_06220 | -
rxn01646_c: N-Ribosylnicotinamide:orthophosphate ribosyltransferase | N-Ribosylnicotinamide + Phosphate <-> Nicotinamide + H+ + Ribose 1-phosphate | cytosol | 2.4.2.1 | grl:LPB144_01320 or hpyb:HPOKI102_06220 | -
rxn35311_c: Atp:Nicotinamide-Nucleotide Adenylyltransferase, Nucleus | ATP + Nicotinamide ribonucleotide <-> NAD + PPi | cytosol | 2.7.7.1, 2.7.7.18 | wsu:WS0670 or hpt:HPSAT_06465 | -
rxn30860_c: Nicotinamide ribonucleotide phosphohydrolase | H2O + Nicotinamide ribonucleotide <-> Phosphate + N-Ribosylnicotinamide | cytosol | 3.1.3.5 | hpy:HP0930 or tnr:Thena_1171 | -
rxn38696_c: Rxnbwi-19.X | ATP + NAD <-> NADP + ADP + H+ | cytosol | 2.7.1.23 | hpyj:HPOKI898_07840 | -